Redox Metabolism in an organism or community that the file does not name
Subsystem of SRR9220398.asm1 (Gibbons-Lab/2021_microbiome_course_data), a genome-scale metabolic model of an organism or community that the file does not name. It holds 5 reactions and 6 genes.
The model file names no subsystems; reactions are grouped by the subsystem or pathway that their identifiers have in BiGG, VMH, KEGG or MetaCyc, so a group may be only a fragment of its pathway.

1. Aldehyde dehydrogenase  formaldehyde  NAD (ALDD1), EC 1.2.1.46
   Formaldehyde + H2O + Nicotinamide adenine dinucleotide -> Formate + 2 H+ + Nicotinamide adenine dinucleotide - reduced  (cytosol)
   Genes: k141_1035_20 or k141_558_18

2. CYTBD2
   2 H+ [cytosol] + Menaquinol 8 [cytosol] + 0.5 O2 [cytosol] -> H2O [cytosol] + 2 H+ [extracellular space] + Menaquinone 8 [cytosol]
   Genes: k141_496_16

3. Nitronate Monooxygenase (NMO)
   Ethanolamine + Reduced FMN + O2 -> Acetaldehyde + FMN C17H19N4O9P + Nitrite + 6 H+  (cytosol)
   Genes: k141_1258_5

4. CMCBTFL
   Carboxymycobactin T (R=8 carbon, final carbon is carboxyl group) [cytosol] + Iron (Fe3+) [extracellular space] -> Iron(III) chelated carboxymycobactin T (R=8 carbon, final carbon is carboxyl group) [cytosol]
   Genes: k141_1392_3 and k141_205_13

5. CMCBTFU
   Iron(III) chelated carboxymycobactin T (R=8 carbon, final carbon is carboxyl group) -> Carboxymycobactin T (R=8 carbon, final carbon is carboxyl group) + Iron (Fe3+) + H+  (cytosol)
   Genes: k141_1392_3 and k141_205_13

Genes: k141_1035_20, k141_558_18, k141_1392_3, k141_205_13, k141_496_16, k141_1258_5